Cardiolipin Biosynthesis CL(i-15:0/i-15:0/18:0/22:0) (SMP0435663, PW450857)

Organism: Homo sapiens
Category: Metabolite Pathway / Metabolic

Summary
Cardiolipin (CL) is an important component of the inner mitochondrial membrane where it constitutes about 20% of the total lipid composition. It is essential for the optimal function of numerous enzymes that are involved in mitochondrial energy metabolism (Wikipedia). Cardiolipin biosynthesis occurs mainly in the mitochondria, but there also exists an alternative synthesis route for CDP-diacylglycerol that takes place in the endoplasmic reticulum. This second route may supplement this pathway. All membrane-localized enzymes are coloured dark green in the image. First, dihydroxyacetone phosphate (or glycerone phosphate) from glycolysis is used by the cytosolic enzyme glycerol-3-phosphate dehydrogenase [NAD(+)] to synthesize sn-glycerol 3-phosphate. Second, the mitochondrial outer membrane enzyme glycerol-3-phosphate acyltransferase esterifies an acyl-group to the sn-1 position of sn-glycerol 3-phosphate to form 1-acyl-sn-glycerol 3-phosphate (lysophosphatidic acid or LPA). Third, the enzyme 1-acyl-sn-glycerol-3-phosphate acyltransferase converts LPA into phosphatidic acid (PA or 1,2-diacyl-sn-glycerol 3-phosphate) by esterifying an acyl-group to the sn-2 position of the glycerol backbone. PA is then transferred to the inner mitochondrial membrane to continue cardiolipin synthesis. Fourth, magnesium-dependent phosphatidate cytidylyltransferase catalyzes the conversion of PA into CDP-diacylglycerol. Fifth, CDP-diacylglycerol--glycerol-3-phosphate 3-phosphatidyltransferase synthesizes phosphatidylglycerophosphate (PGP). Sixth, phosphatidylglycerophosphatase and protein-tyrosine phosphatase dephosphorylates PGP to form phosphatidylglycerol (PG). Last, cardiolipin synthase catalyzes the synthesis of cardiolipin by transferring a phosphatidyl group from a second CDP-diacylglycerol to PG. It requires a divalent metal cation cofactor.

Proteins
Glycerol-3-phosphate dehydrogenase [NAD(+)], cytoplasmic (GPD1, P21695); 1-Acyl-sn-glycerol-3-phosphate acyltransferase epsilon (AGPAT5, Q9NUQ2); Phosphatidate cytidylyltransferase 2 (CDS2, O95674); CDP-diacylglycerol--glycerol-3-phosphate 3-phosphatidyltransferase, mitochondrial (PGS1, Q32NB8); Phosphatidylglycerophosphatase and protein-tyrosine phosphatase 1 (PTPMT1, Q8WUK0); Cardiolipin synthase (CRLS1, Q9UJA2); Glycerol-3-phosphate acyltransferase

Genes in the diagram
GPAM

Metabolites
CDP-DG(18:0/22:0); CDP-DG(i-15:0/i-15:0); Coenzyme A; Cytidine monophosphate; Cytidine triphosphate; Dihydroxyacetone phosphate; Glycerol 3-phosphate; Hydrogen Ion; Isopentadecanoyl-CoA; LysoPA(i-15:0/0:0); NAD; NADH; PA(i-15:0/i-15:0); PG(16:0/16:0); Phosphate; Pyrophosphate; Water

Reactions among these elements
1. Dihydroxyacetone phosphate + NADH => Glycerol 3-phosphate + NAD; catalyst: Glycerol-3-phosphate dehydrogenase [NAD(+)], cytoplasmic (GPD1)
2. Isopentadecanoyl-CoA + Glycerol 3-phosphate => Coenzyme A + LysoPA(i-15:0/0:0); catalyst: Glycerol-3-phosphate acyltransferase

References
PMID 16678169, PMID 21173190, PMID 22409430, PMID 16460752, PMID 24549054, PMID 7772607, PMID 14702039, PMID 17974005